De Novo Triacylglycerol Biosynthesis TG(20:1(11Z)/22:1(13Z)/24:1(15Z)) (SMP0076442, PW077458)

Organism: Bos taurus
Category: Metabolite Pathway / Metabolic
Propagated by homology from SMP0022774

Description:
A triglyceride (TG, triacylglycerol, TAG, or triacylglyceride) is an ester derived from glycerol and three fatty acids. Triglycerides are the main constituents of body fat in humans and other animals, as well as vegetable fat. They are also present in the blood to enable the bidirectional transference of adipose fat and blood glucose from the liver, and are a major component of human skin oils (Wikipedia). De novo biosynthesis of triglycerides is also known as the phosphatidic acid pathway, and it is mainly associated with the liver and adipose tissue. All membrane-localized enzymes are coloured dark green in the image. First, dihydroxyacetone phosphate (or glycerone phosphate) from glycolysis is used by the cytosolic enzyme glycerol-3-phosphate dehydrogenase [NAD(+)] to synthesize sn-glycerol 3-phosphate. Second, the mitochondrial outer membrane enzyme glycerol-3-phosphate acyltransferase esterifies an acyl-group to the sn-1 position of sn-glycerol 3-phosphate to form 1-acyl-sn-glycerol 3-phosphate (lysophosphatidic acid or LPA). The next three steps are localized to the endoplasmic reticulum membrane. The enzyme 1-acyl-sn-glycerol-3-phosphate acyltransferase converts LPA into phosphatidic acid (1,2-diacyl-sn-glycerol 3-phosphate) by esterifying an acyl-group to the sn-2 position of the glycerol backbone. Next, magnesium-dependent phosphatidate phosphatase catalyzes the conversion of phosphatidic acid into diacylglycerol. Last, the enzyme diacylglycerol O-acyltransferase synthesizes triacylglycerol from diacylglycerol and a fatty acyl-CoA.

Proteins:
Glycerol-3-phosphate dehydrogenase [NAD(+)], cytoplasmic (GPD1, Q5EA88); Dihydroxyacetone phosphate acyltransferase (GNPAT, A4IF87); Lipin 1 (LPIN1, E1BPE8); Diacylglycerol O-acyltransferase 1 (DGAT1, Q8MK44); 1-acyl-sn-glycerol-3-phosphate acyltransferase alpha (AGPAT1, Q95JH2)

Metabolites:
Coenzyme A; DG(20:1(11Z)/22:1(13Z)/0:0); Dihydroxyacetone phosphate; Erucoyl-CoA; Glycerol 3-phosphate; Gondoyl-CoA; Hydrogen Ion; LPA(20:1(11Z)/0:0); NAD; NADH; Nervonoyl-CoA; PA(20:1(11Z)/22:1(13Z)); Phosphate; TG(20:1(11Z)/22:1(13Z)/24:1(15Z)); Water

Reactions:
1. NADH + Dihydroxyacetone phosphate + Hydrogen Ion => NAD + Glycerol 3-phosphate; enzyme: Glycerol-3-phosphate dehydrogenase [NAD(+)], cytoplasmic (GPD1)
2. Gondoyl-CoA + Glycerol 3-phosphate => Coenzyme A + LPA(20:1(11Z)/0:0); enzyme: Dihydroxyacetone phosphate acyltransferase (GNPAT)
3. Transport: LPA(20:1(11Z)/0:0) [Mitochondrial Outer Membrane] => LPA(20:1(11Z)/0:0) [Endoplasmic Reticulum Membrane]
4. LPA(20:1(11Z)/0:0) + Erucoyl-CoA => Coenzyme A + PA(20:1(11Z)/22:1(13Z)); enzyme: 1-acyl-sn-glycerol-3-phosphate acyltransferase alpha (AGPAT1)
5. Water + PA(20:1(11Z)/22:1(13Z)) => DG(20:1(11Z)/22:1(13Z)/0:0) + Phosphate; enzyme: Lipin 1 (LPIN1)
6. Nervonoyl-CoA + DG(20:1(11Z)/22:1(13Z)/0:0) => Coenzyme A + TG(20:1(11Z)/22:1(13Z)/24:1(15Z)); enzyme: Diacylglycerol O-acyltransferase 1 (DGAT1)

Linked pathways:
Glycolysis via Dihydroxyacetone phosphate

References:
PMID 8944226, PMID 16305752, PMID 11860120, PMID 19393038, PMID 11827942, PMID 12077321